AGORA2 Providencia alcalifaciens DSM 30120: Histidine metabolism
Organism: Providencia alcalifaciens DSM 30120
16 reactions and 15 genes.
Reactions are grouped by the subsystem they have in other AGORA2 strains.

1. ATP phosphoribosyltransferase, EC 2.4.2.17
   ATP + 5-Phospho-alpha-D-ribose 1-diphosphate => Diphosphate + 1-(5-Phosphoribosyl)-ATP  (cytoplasm)
   Genes: 520999.6.640_1.peg

2. phosphoribosyl-ATP pyrophosphatase, EC 3.6.1.31
   Water + 1-(5-Phosphoribosyl)-ATP => proton + Diphosphate + 1-(5-Phosphoribosyl)-AMP  (cytoplasm)
   Genes: 520999.6.633_5_4.peg

3. phosphoribosyl-AMP cyclohydrolase, EC 3.5.4.19
   Water + 1-(5-Phosphoribosyl)-AMP => 1-(5-Phosphoribosyl)-5-[(5-phosphoribosylamino)methylideneamino]imidazole-4-carboxamide  (cytoplasm)
   Genes: 520999.6.633_5_4.peg

4. 1-(5-phosphoribosyl)-5-[(5-phosphoribosylamino)methylideneamino)imidazole-4-carboxamide isomerase, EC 5.3.1.16
   1-(5-Phosphoribosyl)-5-[(5-phosphoribosylamino)methylideneamino]imidazole-4-carboxamide <=> 5-[(5-phospho-1-deoxyribulos-1-ylamino)methylideneamino]-1-(5-phosphoribosyl)imidazole-4-carboxamide  (cytoplasm)
   Genes: 520999.6.635_6.peg

5. Imidazole-glycerol-3-phosphate synthase, EC 2.4.2.-
   L-glutamine + 5-[(5-phospho-1-deoxyribulos-1-ylamino)methylideneamino]-1-(5-phosphoribosyl)imidazole-4-carboxamide => 5-Amino-1-(5-Phospho-D-ribosyl)imidazole-4-carboxamide + D-erythro-1-(Imidazol-4-yl)glycerol 3-phosphate + L-glutamate + proton  (cytoplasm)
   Genes: 520999.6.636_7.peg

6. imidazoleglycerol-phosphate dehydratase, EC 4.2.1.19
   D-erythro-1-(Imidazol-4-yl)glycerol 3-phosphate => Water + 3-(Imidazol-4-yl)-2-oxopropyl phosphate  (cytoplasm)
   Genes: 520999.6.637_11_8.peg

7. Histidinol-phosphate aminotransferase (EC 2.6.1.9)
   2-Oxoglutarate + L-Histidinol phosphate <=> L-glutamate + 3-(Imidazol-4-yl)-2-oxopropyl phosphate  (cytoplasm)
   Genes: 520999.6.638_9.peg

8. histidinol-phosphatase, EC 3.1.3.15
   Water + L-Histidinol phosphate => L-Histidinol + hydrogenphosphate  (cytoplasm)
   Genes: 520999.6.637_11_8.peg

9. histidinol dehydrogenase, EC 1.1.1.23
   Water + L-Histidinol + 2 Nicotinamide adenine dinucleotide => 3 proton + L-histidine + 2 Nicotinamide adenine dinucleotide - reduced  (cytoplasm)
   Genes: 520999.6.639_15.peg

10. Histidase, EC 4.3.1.3
   L-histidine => Ammonium + Urocanate  (cytoplasm)
   Genes: 520999.6.peg.3029

11. Urocanase, EC 4.2.1.49
   Water + Urocanate => 4-Imidazolone-5-propanoate  (cytoplasm)
   Genes: 520999.6.peg.1900 or 520999.6.peg.3028

12. Imidazolonepropionase, EC 3.5.2.7
   4-Imidazolone-5-propanoate + Water => N-Formimidoyl-L-glutamate + proton  (cytoplasm)
   Genes: 520999.6.peg.3026

13. formimidoylglutamase, EC 3.5.3.8
   N-Formimidoyl-L-glutamate + Water + proton => Formamide + L-glutamate  (cytoplasm)
   Genes: 520999.6.peg.1568

14. L-histidinol:NAD+ oxidoreductase
   L-Histidinol + Nicotinamide adenine dinucleotide <=> proton + L-Histidinal + Nicotinamide adenine dinucleotide - reduced  (cytoplasm)
   Genes: 520999.6.peg.639

15. L-histidinal:NAD+ oxidoreductase
   Water + L-Histidinal + Nicotinamide adenine dinucleotide => 2 proton + L-histidine + Nicotinamide adenine dinucleotide - reduced  (cytoplasm)
   Genes: 520999.6.peg.639

16. Imidazole Acetaldeyde Dehydrogenase, EC 1.2.1.3
   Water + imidazole-4-acetaldehyde + Nicotinamide adenine dinucleotide => 2 proton + imidazol-4-ylacetate + Nicotinamide adenine dinucleotide - reduced  (cytoplasm)
   Genes: 520999.6.peg.2785 and 520999.6.peg.2786

Genes: 520999.6.640_1.peg, 520999.6.peg.1568, 520999.6.peg.3029, 520999.6.639_15.peg, 520999.6.peg.639, 520999.6.637_11_8.peg, 520999.6.638_9.peg, 520999.6.636_7.peg, 520999.6.peg.2785, 520999.6.peg.2786, 520999.6.peg.3026, 520999.6.633_5_4.peg, 520999.6.635_6.peg, 520999.6.peg.1900, 520999.6.peg.3028